One subsystem of AGORA2 Salmonella enterica subsp enterica serovar Enteritidis str 648898 4 5, a genome-scale metabolic model of Salmonella enterica subsp enterica serovar Enteritidis str 648898 4 5, version 2.01: 13 reactions and 12 genes.

reaction | equation | compartment | EC | gene rule | PMID
ATP:Pantothenate 4-Phosphotransferase | ATP + pantetheine <=> ADP + H+ + Pantetheine 4-phosphate | cytosol | 2.7.1.33 | 984220.3.2025_7.peg | -
Phosphopantetheine Adenylyltransferase (Ec 2.7.7.3) | ATP + H+ + Pantetheine 4-phosphate => Dephospho-CoA + Diphosphate | cytosol | - | 984220.3.1854_15.peg | -
Dephospho Coenzyme A Kinase | ATP + Dephospho-CoA => ADP + CoA + H+ | cytosol | 2.7.1.24 | 984220.3.153_12.peg | -
2 dehydropantoate formaldehyde lyase 3 methyl 2 oxobutanoate forming | 2-Dehydropantoate <=> 3-methyl-2-oxobutanoate + formaldehyde | cytosol | - | SEEE9845_RS44650 | -
3-methyl-2-oxobutanoate hydroxymethyltransferase | 3-methyl-2-oxobutanoate + H2O + 5,10-Methylenetetrahydrofolate => 2-Dehydropantoate + 5,6,7,8-Tetrahydrofolate | cytosol | 2.1.2.11 | 984220.3.2798.peg | -
2-dehydropantoate 2-reductase | 2-Dehydropantoate + H+ + NADPH => NADP+ + (R)-Pantoate | cytosol | 1.1.1.169 | 984220.3.2868.peg or 984220.3.3598.peg | -
pantothenate synthase | beta-alanine + ATP + (R)-Pantoate => AMP + H+ + (R)-Pantothenate + Diphosphate | cytosol | 6.3.2.1 | 984220.3.2799.peg | -
Pantothenate Kinase | ATP + (R)-Pantothenate => D-4-Phosphopantothenate + ADP + H+ | cytosol | 2.7.1.33 | 984220.3.2025_7.peg | -
Phosphopantothenate-Cysteine Ligase | D-4-Phosphopantothenate + ATP + L-cysteine => N-((R)-4-Phosphopantothenoyl)-L-cysteine + AMP + H+ + Diphosphate | cytosol | 6.3.2.-, 6.3.2.5 | SEEE9845_RS33300 | -
Phosphopantothenoylcysteine Decarboxylase | N-((R)-4-Phosphopantothenoyl)-L-cysteine + H+ => CO2 + Pantetheine 4-phosphate | cytosol | 4.1.1.36 | 984220.3.1859.peg | -
(R)-4-Phosphopantothenate:L-Cysteine Ligase Ec:6.3.2.5 | D-4-Phosphopantothenate + CTP + L-cysteine => N-((R)-4-Phosphopantothenoyl)-L-cysteine + CMP + H+ + Diphosphate | cytosol | 6.3.2.5 | 984220.3.1859.peg | -
acyl-carrier protein synthase | apoprotein + CoA => acyl carrier protein + H+ + adenosine 3,5-bismonophosphate(4-) | cytosol | 2.7.8.7 | SEEE9845_RS37875 | -
[acyl-carrier-protein] phosphodiesterase | acyl carrier protein + H2O => apoprotein + H+ + Pantetheine 4-phosphate | cytosol | 3.1.4.14 | SEEE9845_RS41335 | -

Subsystem: CoA synthesis